Metabolic pathways - Streptomyces changanensis (part 3 of 9)
KEGG pathway schg01100
Organism: Streptomyces changanensis (Prokaryotes > Bacteria > Actinomycetota > Streptomyces)
Projected from a reference pathway through KEGG orthologs, so not all of it need apply to this organism.

Coenzyme A biosynthesis, pantothenate => CoA (module M00120, complete in this genome):
3) (R)-4'-Phosphopantothenoyl-L-cysteine <=> Pantetheine 4'-phosphate. (R)-4'-Phosphopantothenoyl-L-cysteine <=> Pantetheine 4'-phosphate + CO2 (R03269, EC 4.1.1.36). Catalysed by phosphopantothenoylcysteine decarboxylase / phosphopantothenate---cysteine ligase: coaBC.
4) Pantetheine 4'-phosphate <=> Dephospho-CoA. ATP + Pantetheine 4'-phosphate <=> Diphosphate + Dephospho-CoA (R03035, EC 2.7.7.3). Catalysed by pantetheine-phosphate adenylyltransferase: coaD (NRO40_21590).
5) Dephospho-CoA <=> CoA. ATP + Dephospho-CoA <=> ADP + CoA (R00130, EC 2.7.1.24). Catalysed by dephospho-CoA kinase: coaE (NRO40_06625).

Biotin biosynthesis, pimeloyl-ACP/CoA => biotin (module M00123, complete in this genome):
1) Pimeloyl-[acyl-carrier protein] <=> 8-Amino-7-oxononanoate. Pimeloyl-[acyl-carrier protein] + L-Alanine <=> 8-Amino-7-oxononanoate + Acyl-carrier protein + CO2 (R10124, EC 2.3.1.47). Catalysed by 8-amino-7-oxononanoate synthase: NRO40_03345.
2) New starting compound: Pimeloyl-CoA <=> 8-Amino-7-oxononanoate. Pimeloyl-CoA + L-Alanine <=> 8-Amino-7-oxononanoate + CoA + CO2 (R03210, EC 2.3.1.47). Catalysed by 8-amino-7-oxononanoate synthase: NRO40_03345.
3) 8-Amino-7-oxononanoate <=> 7,8-Diaminononanoate. S-Adenosyl-L-methionine + 8-Amino-7-oxononanoate <=> S-Adenosyl-4-methylthio-2-oxobutanoate + 7,8-Diaminononanoate (R03231, EC 2.6.1.62). Catalysed by adenosylmethionine---8-amino-7-oxononanoate aminotransferase: NRO40_03355.
4) 7,8-Diaminononanoate <=> Dethiobiotin. ATP + 7,8-Diaminononanoate + CO2 <=> ADP + Orthophosphate + Dethiobiotin (R03182, EC 6.3.3.3). Catalysed by dethiobiotin synthetase: bioD (NRO40_03360).
5) Dethiobiotin <=> Biotin. Dethiobiotin + Sulfur donor + 2 S-Adenosyl-L-methionine + 2 e- + 2 H+ <=> Biotin + 2 L-Methionine + 2 5'-Deoxyadenosine (R01078, EC 2.8.1.6). Catalysed by biotin synthase: bioB (NRO40_03350).

GDP-D-Rha4N biosynthesis, Fru-6P => GDP-D-Rha4N (module M01006, complete in this genome):
1) D-Fructose 6-phosphate <=> D-Mannose 6-phosphate. D-Mannose 6-phosphate <=> D-Fructose 6-phosphate (R00772, EC 5.3.1.8). Catalysed by mannose-6-phosphate isomerase: manA (NRO40_11355), manA (NRO40_23050).
2) D-Mannose 6-phosphate <=> D-Mannose 1-phosphate (R01818, EC 5.4.2.8). Catalysed by phosphomannomutase: NRO40_11375, NRO40_18870; mannose-1-phosphate guanylyltransferase / phosphomannomutase: NRO40_03765.
3) D-Mannose 1-phosphate <=> GDP-mannose. GTP + D-Mannose 1-phosphate <=> Diphosphate + GDP-mannose (R00885, EC 2.7.7.13). Catalysed by mannose-1-phosphate guanylyltransferase: NRO40_11425; mannose-1-phosphate guanylyltransferase / phosphomannomutase: NRO40_03765.
4) GDP-mannose <=> GDP-4-dehydro-6-deoxy-D-mannose. GDP-mannose <=> GDP-4-dehydro-6-deoxy-D-mannose + H2O (R00888, EC 4.2.1.47). Catalysed by GDPmannose 4,6-dehydratase: gmd (NRO40_11665).
5) GDP-4-dehydro-6-deoxy-D-mannose <=> GDP-4-amino-4,6-dideoxy-alpha-D-mannose. GDP-4-amino-4,6-dideoxy-alpha-D-mannose + 2-Oxoglutarate <=> GDP-4-dehydro-6-deoxy-D-mannose + L-Glutamate (R10460, EC 2.6.1.102). Catalysed by perosamine synthetase: NRO40_03000.

Methionine degradation (module M00035, complete in this genome):
1) L-Methionine <=> S-Adenosyl-L-methionine. Orthophosphate + Diphosphate + S-Adenosyl-L-methionine <=> ATP + L-Methionine + H2O (R00177, EC 2.5.1.6). Catalysed by S-adenosylmethionine synthetase: metK (NRO40_04185).
2) S-Adenosyl-L-methionine <=> S-Adenosyl-L-homocysteine. S-Adenosyl-L-methionine + DNA cytosine <=> S-Adenosyl-L-homocysteine + 5-Methylcytosine in DNA (R04858, EC 2.1.1.37). Catalysed by DNA (cytosine-5)-methyltransferase 1: NRO40_08415, NRO40_25980, NRO40_26545, NRO40_26585.
3) S-Adenosyl-L-homocysteine <=> L-Homocysteine. S-Adenosyl-L-homocysteine + H2O <=> Adenosine + L-Homocysteine (R00192, EC 3.13.2.1). Catalysed by adenosylhomocysteinase: ahcY (NRO40_11345).
4) L-Serine + L-Homocysteine <=> L-Cystathionine. L-Serine + L-Homocysteine <=> L-Cystathionine + H2O (R01290, EC 4.2.1.22). Catalysed by cystathionine beta-synthase: NRO40_11785.

Adenine ribonucleotide biosynthesis, IMP => ADP,ATP (module M00049, complete in this genome):
1) IMP <=> N6-(1,2-Dicarboxyethyl)-AMP. GTP + IMP + L-Aspartate <=> GDP + Orthophosphate + N6-(1,2-Dicarboxyethyl)-AMP (R01135, EC 6.3.4.4). Catalysed by adenylosuccinate synthase: NRO40_16040.
2) N6-(1,2-Dicarboxyethyl)-AMP <=> AMP. N6-(1,2-Dicarboxyethyl)-AMP <=> Fumarate + AMP (R01083, EC 4.3.2.2). Catalysed by adenylosuccinate lyase: purB.
3) AMP <=> ADP. ATP + AMP <=> 2 ADP (R00127, EC 2.7.4.3). Catalysed by adenylate kinase: NRO40_18015.
4) ADP <=> ATP. ATP + NDP <=> ADP + Nucleoside triphosphate (R00331, EC 2.7.4.6). Catalysed by nucleoside-diphosphate kinase: ndk.

Assimilatory sulfate reduction, sulfate => H2S (module M00176, complete in this genome):
1) Sulfate <=> Adenylyl sulfate. ATP + Sulfate <=> Diphosphate + Adenylyl sulfate (R00529, EC 2.7.7.4). Catalysed by sulfate adenylyltransferase subunit 1: NRO40_23705, NRO40_23845; sulfate adenylyltransferase subunit 2: cysD (NRO40_23700), cysD (NRO40_23850).
2) Adenylyl sulfate <=> 3'-Phosphoadenylyl sulfate. ATP + Adenylyl sulfate <=> ADP + 3'-Phosphoadenylyl sulfate (R00509, EC 2.7.1.25). Catalysed by adenylylsulfate kinase: cysC (NRO40_23695), NRO40_23715, cysC (NRO40_23855).
3) 3'-Phosphoadenylyl sulfate <=> Sulfite. Thioredoxin + 3'-Phosphoadenylyl sulfate <=> Thioredoxin disulfide + Sulfite + Adenosine 3',5'-bisphosphate (R02021, EC 1.8.4.8). Catalysed by phosphoadenosine phosphosulfate reductase: NRO40_23860.
4) Sulfite <=> Hydrogen sulfide. Hydrogen sulfide + 6 Oxidized ferredoxin + 3 H2O <=> Sulfite + 6 Reduced ferredoxin + 6 H+ (R00859, EC 1.8.7.1). Catalysed by sulfite reductase (ferredoxin): NRO40_23870.

Glycine cleavage system (module M00621, complete in this genome):
1) Glycine + Lipoylprotein <=> [Protein]-S8-aminomethyldihydrolipoyllysine + CO2 (R03425, EC 1.4.4.2). Catalysed by glycine cleavage system P protein (glycine dehydrogenase): gcvP (NRO40_03715).
2) [Protein]-S8-aminomethyldihydrolipoyllysine + Tetrahydrofolate <=> Dihydrolipoylprotein + 5,10-Methylenetetrahydrofolate + Ammonia (R04125, EC 2.1.2.10). Catalysed by glycine cleavage system T protein (aminomethyltransferase): gcvT (NRO40_21100).
3) Dihydrolipoylprotein <=> Lipoylprotein. Dihydrolipoylprotein + NAD+ <=> Lipoylprotein + NADH + H+ (R03815, EC 1.8.1.4). Catalysed by dihydrolipoyl dehydrogenase: lpdA.
4) From the substrate of step 2: Glycine + Tetrahydrofolate <=> Ammonia + 5,10-Methylenetetrahydrofolate. Glycine + Tetrahydrofolate + NAD+ <=> 5,10-Methylenetetrahydrofolate + Ammonia + CO2 + NADH + H+ (R01221, EC 1.4.1.27). Catalysed by glycine cleavage system P protein (glycine dehydrogenase): gcvP; dihydrolipoyl dehydrogenase: lpdA; glycine cleavage system T protein (aminomethyltransferase): gcvT; glycine cleavage system H protein: gcvH (NRO40_21095).

Galactose degradation, Leloir pathway, galactose => alpha-D-glucose-1P (module M00632, complete in this genome):
1) D-Galactose <=> alpha-D-Galactose (R10619, EC 5.1.3.3). Catalysed by aldose 1-epimerase: NRO40_01495, NRO40_08700, NRO40_15955.
2) alpha-D-Galactose <=> alpha-D-Galactose 1-phosphate. ATP + alpha-D-Galactose <=> ADP + alpha-D-Galactose 1-phosphate (R01092, EC 2.7.1.6). Catalysed by galactokinase: galK (NRO40_12090).
3) alpha-D-Galactose 1-phosphate + UDP-glucose <=> UDP-alpha-D-galactose + D-Glucose 1-phosphate. UDP-glucose + alpha-D-Galactose 1-phosphate <=> D-Glucose 1-phosphate + UDP-alpha-D-galactose (R00955, EC 2.7.7.12). Catalysed by UDPglucose--hexose-1-phosphate uridylyltransferase: galT (NRO40_12100).
4) UDP-alpha-D-galactose <=> UDP-glucose. UDP-glucose <=> UDP-alpha-D-galactose (R00291, EC 5.1.3.2). Catalysed by UDP-glucose 4-epimerase: galE (NRO40_09380), galE (NRO40_12095), NRO40_17070.

Leucine biosynthesis, 2-oxoisovalerate => 2-oxoisocaproate (module M00432, complete in this genome):
1) 3-Methyl-2-oxobutanoic acid + Acetyl-CoA <=> alpha-Isopropylmalate. alpha-Isopropylmalate + CoA <=> Acetyl-CoA + 3-Methyl-2-oxobutanoic acid + H2O (R01213, EC 2.3.3.13). Catalysed by 2-isopropylmalate synthase: leuA (NRO40_09070), cimA (NRO40_21380).
2) alpha-Isopropylmalate => (2R,3S)-3-Isopropylmalate. alpha-Isopropylmalate <=> 2-Isopropylmaleate + H2O (R03968, EC 4.2.1.33). Catalysed by 3-isopropylmalate/(R)-2-methylmalate dehydratase large subunit: leuC (NRO40_21505); 3-isopropylmalate/(R)-2-methylmalate dehydratase small subunit: leuD (NRO40_21510). Then: (2R,3S)-3-Isopropylmalate <=> 2-Isopropylmaleate + H2O (R04001, EC 4.2.1.33). Catalysed by 3-isopropylmalate/(R)-2-methylmalate dehydratase large subunit: leuC; 3-isopropylmalate/(R)-2-methylmalate dehydratase small subunit: leuD.
3) (2R,3S)-3-Isopropylmalate <=> 4-Methyl-2-oxopentanoate. (2R,3S)-3-Isopropylmalate + NAD+ <=> (2S)-2-Isopropyl-3-oxosuccinate + NADH + H+ (R04426, EC 1.1.1.85). Catalysed by 3-isopropylmalate dehydrogenase: NRO40_21340. Then: 4-Methyl-2-oxopentanoate + CO2 <=> (2S)-2-Isopropyl-3-oxosuccinate (R01652). Non-enzymatic.

dTDP-L-Rha biosynthesis, Glc-1P => dTDP-L-Rha (module M00793, complete in this genome):
1) D-Glucose 1-phosphate <=> dTDP-glucose. dTTP + D-Glucose 1-phosphate <=> Diphosphate + dTDP-glucose (R02328, EC 2.7.7.24). Catalysed by glucose-1-phosphate thymidylyltransferase: NRO40_11180, rfbA (NRO40_12735).
2) dTDP-glucose <=> dTDP-4-oxo-6-deoxy-D-glucose. dTDP-glucose <=> dTDP-4-oxo-6-deoxy-D-glucose + H2O (R06513, EC 4.2.1.46). Catalysed by dTDP-glucose 4,6-dehydratase: NRO40_01865, rfbB (NRO40_11185), rfbB (NRO40_12730).
3) dTDP-4-oxo-6-deoxy-D-glucose <=> dTDP-4-dehydro-beta-L-rhamnose (R06514, EC 5.1.3.13). Catalysed by dTDP-4-dehydrorhamnose 3,5-epimerase: NRO40_11195.
4) dTDP-4-dehydro-beta-L-rhamnose <=> dTDP-L-rhamnose. dTDP-L-rhamnose + NADP+ <=> dTDP-4-dehydro-beta-L-rhamnose + NADPH + H+ (R02777, EC 1.1.1.133). Catalysed by dTDP-4-dehydrorhamnose reductase: rfbD (NRO40_11190), NRO40_29930.

Lipoic acid biosynthesis, plants and bacteria, octanoyl-ACP => dihydrolipoyl-E2/H (module M00881, complete in this genome):
1) Octanoyl-[acp] <=> [Lipoyl-carrier protein E2]-N6-octanoyl-L-lysine. Octanoyl-[acp] + Lipoyl-carrier protein E2 <=> [Lipoyl-carrier protein E2]-N6-octanoyl-L-lysine + Acyl-carrier protein (R12427, EC 2.3.1.181). Catalysed by lipoyl(octanoyl) transferase: lipB (NRO40_07575).
2) [Lipoyl-carrier protein E2]-N6-octanoyl-L-lysine <=> Enzyme N6-(dihydrolipoyl)lysine. [Lipoyl-carrier protein E2]-N6-octanoyl-L-lysine + [Fe-S] cluster scaffold protein carrying a [4Fe-4S]2+ cluster + 2 S-Adenosyl-L-methionine + 2 Reduced [2Fe-2S] ferredoxin + 8 H+ <=> Enzyme N6-(dihydrolipoyl)lysine + [Fe-S] cluster scaffold protein + 2 Hydrogen sulfide + 4 Fe2+ + 2 L-Methionine + 2 5'-Deoxyadenosine + 2 Oxidized [2Fe-2S] ferredoxin (R12423, EC 2.8.1.8). Catalysed by lipoyl synthase: lipA (NRO40_07580).
3) From the substrate of step 1: Octanoyl-[acp] <=> [Glycine cleavage system H]-N6-octanoyl-L-lysine. Octanoyl-[acp] + Glycine cleavage system H <=> [Glycine cleavage system H]-N6-octanoyl-L-lysine + Acyl-carrier protein (R12428, EC 2.3.1.181). Catalysed by lipoyl(octanoyl) transferase: lipB.
4) [Glycine cleavage system H]-N6-octanoyl-L-lysine <=> Dihydrolipoylprotein. [Glycine cleavage system H]-N6-octanoyl-L-lysine + [Fe-S] cluster scaffold protein carrying a [4Fe-4S]2+ cluster + 2 S-Adenosyl-L-methionine + 2 Reduced [2Fe-2S] ferredoxin + 8 H+ <=> Dihydrolipoylprotein + [Fe-S] cluster scaffold protein + 2 Hydrogen sulfide + 4 Fe2+ + 2 L-Methionine + 2 5'-Deoxyadenosine + 2 Oxidized [2Fe-2S] ferredoxin (R12424, EC 2.8.1.8). Catalysed by lipoyl synthase: lipA.

Proline metabolism (module M00972, complete in this genome):
1) L-Ornithine <=> L-Glutamate 5-semialdehyde. L-Ornithine + 2-Oxoglutarate <=> L-Glutamate 5-semialdehyde + L-Glutamate (R00667, EC 2.6.1.13). Catalysed by ornithine--oxo-acid transaminase: rocD (NRO40_18545), NRO40_25455.
2) L-Glutamate 5-semialdehyde <=> (S)-1-Pyrroline-5-carboxylate. L-Glutamate 5-semialdehyde <=> (S)-1-Pyrroline-5-carboxylate + H2O (R03314). Non-enzymatic.
3) (S)-1-Pyrroline-5-carboxylate <=> L-Proline. L-Proline + NAD+ <=> (S)-1-Pyrroline-5-carboxylate + NADH + H+ (R01248, EC 1.5.1.2). Catalysed by pyrroline-5-carboxylate reductase: proC (NRO40_17015). Alternatively: L-Proline + NADP+ <=> (S)-1-Pyrroline-5-carboxylate + NADPH + H+ (R01251, EC 1.5.1.2). Catalysed by pyrroline-5-carboxylate reductase: proC.
4) L-Proline <=> (S)-1-Pyrroline-5-carboxylate. L-Proline + Quinone <=> (S)-1-Pyrroline-5-carboxylate + Hydroquinone (R01253, EC 1.5.5.2). Catalysed by proline dehydrogenase: NRO40_21320.

Serine biosynthesis, glycerate-3P => serine (module M00020, complete in this genome):
1) 3-Phospho-D-glycerate <=> 3-Phosphonooxypyruvate. 3-Phospho-D-glycerate + NAD+ <=> 3-Phosphonooxypyruvate + NADH + H+ (R01513, EC 1.1.1.95). Catalysed by D-3-phosphoglycerate dehydrogenase / 2-oxoglutarate reductase: serA (NRO40_21285).
2) 3-Phosphonooxypyruvate <=> O-Phospho-L-serine. O-Phospho-L-serine + 2-Oxoglutarate <=> 3-Phosphonooxypyruvate + L-Glutamate (R04173, EC 2.6.1.52). Catalysed by phosphoserine aminotransferase: serC (NRO40_13090).
3) O-Phospho-L-serine <=> L-Serine. O-Phospho-L-serine + H2O <=> L-Serine + Orthophosphate (R00582, EC 3.1.3.3). Catalysed by phosphoserine phosphatase: serB (NRO40_05830).

C10-C20 isoprenoid biosynthesis, bacteria (module M00364, complete in this genome):
1) Dimethylallyl diphosphate + Isopentenyl diphosphate <=> Geranyl diphosphate. Dimethylallyl diphosphate + Isopentenyl diphosphate <=> Diphosphate + Geranyl diphosphate (R01658, EC 2.5.1.1). Catalysed by geranylgeranyl diphosphate synthase, type I: NRO40_15700, NRO40_20145, NRO40_23430, NRO40_25435, NRO40_28335.
2) Geranyl diphosphate + Isopentenyl diphosphate <=> trans,trans-Farnesyl diphosphate. Geranyl diphosphate + Isopentenyl diphosphate <=> Diphosphate + trans,trans-Farnesyl diphosphate (R02003, EC 2.5.1.10). Catalysed by geranylgeranyl diphosphate synthase, type I: NRO40_15700, NRO40_20145, NRO40_23430, NRO40_25435, NRO40_28335.
3) trans,trans-Farnesyl diphosphate + Isopentenyl diphosphate <=> Geranylgeranyl diphosphate. trans,trans-Farnesyl diphosphate + Isopentenyl diphosphate <=> Diphosphate + Geranylgeranyl diphosphate (R02061, EC 2.5.1.29). Catalysed by geranylgeranyl diphosphate synthase, type I: NRO40_15700, NRO40_20145, NRO40_23430, NRO40_25435, NRO40_28335.

Proline biosynthesis, glutamate => proline (module M00015, complete in this genome):
1) L-Glutamate <=> L-Glutamyl 5-phosphate. ATP + L-Glutamate <=> ADP + L-Glutamyl 5-phosphate (R00239, EC 2.7.2.11). Catalysed by glutamate 5-kinase: proB (NRO40_09305).
2) L-Glutamyl 5-phosphate <=> L-Glutamate 5-semialdehyde. L-Glutamate 5-semialdehyde + Orthophosphate + NADP+ <=> L-Glutamyl 5-phosphate + NADPH + H+ (R03313, EC 1.2.1.41). Catalysed by glutamate-5-semialdehyde dehydrogenase: NRO40_09295.
3) L-Glutamate 5-semialdehyde <=> (S)-1-Pyrroline-5-carboxylate. L-Glutamate 5-semialdehyde <=> (S)-1-Pyrroline-5-carboxylate + H2O (R03314). Non-enzymatic.
4) (S)-1-Pyrroline-5-carboxylate <=> L-Proline. Reaction R01251 (proC), as in step 3 of module M00972.

Pyruvate oxidation, pyruvate => acetyl-CoA (module M00307, complete in this genome):
1) Pyruvate + Thiamin diphosphate => 2-(alpha-Hydroxyethyl)thiamine diphosphate. Pyruvate + Thiamin diphosphate <=> 2-(alpha-Hydroxyethyl)thiamine diphosphate + CO2 (R00014, EC 1.2.4.1, 2.2.1.6). Catalysed by pyruvate dehydrogenase E1 component: aceE (NRO40_07535), aceE (NRO40_08585); acetolactate synthase I/II/III large subunit: NRO40_09935, NRO40_10160, NRO40_21270; acetolactate synthase I/III small subunit: ilvN.
2) 2-(alpha-Hydroxyethyl)thiamine diphosphate + Enzyme N6-(lipoyl)lysine <=> [Dihydrolipoyllysine-residue acetyltransferase] S-acetyldihydrolipoyllysine + Thiamin diphosphate (R03270, EC 1.2.4.1). Catalysed by pyruvate dehydrogenase E1 component: aceE.
3) [Dihydrolipoyllysine-residue acetyltransferase] S-acetyldihydrolipoyllysine => Acetyl-CoA + Enzyme N6-(dihydrolipoyl)lysine. Acetyl-CoA + Enzyme N6-(dihydrolipoyl)lysine <=> CoA + [Dihydrolipoyllysine-residue acetyltransferase] S-acetyldihydrolipoyllysine (R02569, EC 2.3.1.12). Catalysed by pyruvate dehydrogenase E2 component (dihydrolipoyllysine-residue acetyltransferase): sucB (NRO40_07525).
* Alternative to steps 1-3: Pyruvate <=> Acetyl-CoA. Pyruvate + CoA + NAD+ <=> Acetyl-CoA + CO2 + NADH + H+ (R00209, EC 1.2.1.104). Catalysed by pyruvate dehydrogenase E1 component: aceE; dihydrolipoyl dehydrogenase: lpdA; pyruvate dehydrogenase E2 component (dihydrolipoyllysine-residue acetyltransferase): sucB. Alternatively: 2 Reduced ferredoxin + Acetyl-CoA + CO2 + 2 H+ <=> 2 Oxidized ferredoxin + Pyruvate + CoA (R01196, EC 1.2.7.11). Catalysed by 2-oxoglutarate/2-oxoacid ferredoxin oxidoreductase subunit alpha: NRO40_17655; 2-oxoglutarate/2-oxoacid ferredoxin oxidoreductase subunit beta: NRO40_17650.
4) Enzyme N6-(dihydrolipoyl)lysine <=> Enzyme N6-(lipoyl)lysine. Reaction R07618 (lpdA), as in step 6 of module M00009.

Phosphatidylethanolamine (PE) biosynthesis, PA => PS => PE (module M00093, complete in this genome):
1) Phosphatidate <=> CDP-diacylglycerol. CTP + Phosphatidate <=> Diphosphate + CDP-diacylglycerol (R01799, EC 2.7.7.41). Catalysed by phosphatidate cytidylyltransferase: NRO40_21815.
2) CDP-diacylglycerol <=> Phosphatidylserine. CDP-diacylglycerol + L-Serine <=> CMP + Phosphatidylserine (R01800, EC 2.7.8.8). Catalysed by CDP-diacylglycerol---serine O-phosphatidyltransferase: pssA (NRO40_24720).
3) Phosphatidylserine <=> Phosphatidylethanolamine. Phosphatidylserine <=> Phosphatidylethanolamine + CO2 (R02055, EC 4.1.1.65). Catalysed by phosphatidylserine decarboxylase: NRO40_24725.

GABA biosynthesis, eukaryotes, putrescine => GABA (module M00135, complete in this genome):
1) Putrescine <=> N-Acetylputrescine. Reaction R01156. No gene is listed for this step.
2) N-Acetylputrescine <=> N4-Acetylaminobutanal. N-Acetylputrescine + H2O + Oxygen <=> N4-Acetylaminobutanal + Ammonia + Hydrogen peroxide (R04025, EC 1.4.3.4). Catalysed by monoamine oxidase: NRO40_02565.
3) N4-Acetylaminobutanal <=> 4-Acetamidobutanoate. N4-Acetylaminobutanal + NAD+ + H2O <=> 4-Acetamidobutanoate + NADH + H+ (R05050, EC 1.2.1.3). Catalysed by aldehyde dehydrogenase (NAD+): NRO40_05350, NRO40_16695, NRO40_18830.
4) 4-Acetamidobutanoate <=> 4-Aminobutanoate. Reaction R01987. No gene is listed for this step.

Phosphate acetyltransferase-acetate kinase pathway, acetyl-CoA => acetate (module M00579, complete in this genome):
1) Acetyl-CoA <=> Acetyl phosphate. Acetyl-CoA + Orthophosphate <=> CoA + Acetyl phosphate (R00230, EC 2.3.1.8). Catalysed by phosphate acetyltransferase: pta (NRO40_20910).
2) Acetyl phosphate <=> Acetate. ATP + Acetate <=> ADP + Acetyl phosphate (R00315, EC 2.7.2.1). Catalysed by acetate kinase: NRO40_20905.

Reductive citrate cycle (Arnon-Buchanan cycle) (module M00173, partly present):
1) Acetyl-CoA <=> Pyruvate. Reaction R01196 (NRO40_17655, NRO40_17650), as in the alternative to steps 1-3 of module M00307.
2) Pyruvate <=> Phosphoenolpyruvate. ATP + Pyruvate + Orthophosphate <=> AMP + Phosphoenolpyruvate + Diphosphate (R00206, EC 2.7.9.1). Catalysed by pyruvate, orthophosphate dikinase: ppdK (NRO40_09010).
3) Phosphoenolpyruvate <=> Oxaloacetate. Orthophosphate + Oxaloacetate <=> H2O + Phosphoenolpyruvate + CO2 (R00345, EC 4.1.1.31). Catalysed by phosphoenolpyruvate carboxylase: ppc (NRO40_12060).
4) Oxaloacetate <=> (S)-Malate. Reaction R00342 (NRO40_18475), as in step 10 of module M00009.
5) (S)-Malate <=> Fumarate. Reaction R01082 (NRO40_19345, NRO40_19335), as in step 9 of module M00009.
6) Fumarate <=> Succinate. Reaction R02164 (sdhA, NRO40_27210, NRO40_18610, NRO40_27215, sdhC, NRO40_27205, NRO40_18620), as in step 8 of module M00009.
7) Succinate <=> Succinyl-CoA. Reaction R00405 (sucD, sucC), as in step 7 of module M00009.
8) Succinyl-CoA <=> 2-Oxoglutarate. Reaction R01197 (NRO40_17655, NRO40_17650), as in the alternative to steps 4-5 of module M00009.
9) 2-Oxoglutarate <=> Isocitrate. Reaction R00267 (NRO40_26595), as in step 3 of module M00009.
10) Isocitrate <=> cis-Aconitate. Reaction R01900 (NRO40_23445), as in step 2 of module M00009.
11) cis-Aconitate <=> Citrate. Reaction R01325 (NRO40_23445), as in step 2 of module M00009.
12) Citrate <=> (3S)-Citryl-CoA. Reaction R01322. No gene is listed for this step.
13) (3S)-Citryl-CoA <=> Oxaloacetate + Acetyl-CoA. Reaction R00354. No gene is listed for this step.

Tetrahydrofolate biosynthesis, GTP => THF (module M00126, partly present):
1) GTP <=> Formamidopyrimidine nucleoside triphosphate. GTP + H2O <=> Formamidopyrimidine nucleoside triphosphate (R00428, EC 3.5.4.16). Catalysed by GTP cyclohydrolase IA: folE (NRO40_16760), folE (NRO40_26425).
2) Formamidopyrimidine nucleoside triphosphate <=> 2,5-Diaminopyrimidine nucleoside triphosphate. Formamidopyrimidine nucleoside triphosphate + H2O <=> 2,5-Diaminopyrimidine nucleoside triphosphate + Formate (R05046, EC 3.5.4.16). Catalysed by GTP cyclohydrolase IA: folE.
3) 2,5-Diaminopyrimidine nucleoside triphosphate <=> 2,5-Diamino-6-(5'-triphosphoryl-3',4'-trihydroxy-2'-oxopentyl)-amino-4-oxopyrimidine (R05048, EC 3.5.4.16). Catalysed by GTP cyclohydrolase IA: folE.
4) 2,5-Diamino-6-(5'-triphosphoryl-3',4'-trihydroxy-2'-oxopentyl)-amino-4-oxopyrimidine <=> 7,8-Dihydroneopterin 3'-triphosphate. 7,8-Dihydroneopterin 3'-triphosphate + H2O <=> 2,5-Diamino-6-(5'-triphosphoryl-3',4'-trihydroxy-2'-oxopentyl)-amino-4-oxopyrimidine (R04639, EC 3.5.4.16). Catalysed by GTP cyclohydrolase IA: folE.
5) 7,8-Dihydroneopterin 3'-triphosphate <=> Dihydroneopterin phosphate. Reaction R04638. No gene is listed for this step.
6) Dihydroneopterin phosphate <=> 7,8-Dihydroneopterin. Reaction R04621. No gene is listed for this step.
* Alternative to steps 5-6: 7,8-Dihydroneopterin 3'-triphosphate <=> 7,8-Dihydroneopterin. 7,8-Dihydroneopterin 3'-triphosphate + 3 H2O <=> 7,8-Dihydroneopterin + 3 Orthophosphate (R04620, EC 3.1.3.1). Catalysed by alkaline phosphatase D: NRO40_06955, NRO40_07900, NRO40_20220.
7) 7,8-Dihydroneopterin <=> 6-(Hydroxymethyl)-7,8-dihydropterin. 7,8-Dihydroneopterin <=> Glycolaldehyde + 6-(Hydroxymethyl)-7,8-dihydropterin (R03504, EC 4.1.2.25). Catalysed by 7,8-dihydroneopterin aldolase/epimerase/oxygenase: folB (NRO40_16775).
8) 6-(Hydroxymethyl)-7,8-dihydropterin <=> 6-Hydroxymethyl-7,8-dihydropterin diphosphate. ATP + 6-(Hydroxymethyl)-7,8-dihydropterin <=> AMP + 6-Hydroxymethyl-7,8-dihydropterin diphosphate (R03503, EC 2.7.6.3). Catalysed by 2-amino-4-hydroxy-6-hydroxymethyldihydropteridine diphosphokinase: folK (NRO40_16770).
9) From the product of step 7: 6-(Hydroxymethyl)-7,8-dihydropterin <=> Dihydropteroate. 6-(Hydroxymethyl)-7,8-dihydropterin + 4-Aminobenzoate <=> Dihydropteroate + H2O (R03066, EC 2.5.1.15). Catalysed by dihydropteroate synthase: folP (NRO40_16785), folP (NRO40_19600).
10) From the product of step 8: 6-Hydroxymethyl-7,8-dihydropterin diphosphate <=> Dihydropteroate. 6-Hydroxymethyl-7,8-dihydropterin diphosphate + 4-Aminobenzoate <=> Diphosphate + Dihydropteroate (R03067, EC 2.5.1.15). Catalysed by dihydropteroate synthase: folP.
11) Dihydropteroate <=> Dihydrofolate. ATP + Dihydropteroate + L-Glutamate <=> ADP + Orthophosphate + Dihydrofolate (R02237, EC 6.3.2.12, 6.3.2.17). Catalysed by dihydrofolate synthase / folylpolyglutamate synthase: NRO40_09460.
12) Dihydrofolate <=> Tetrahydrofolate. Reaction R00936 or R00939. No gene is listed for this step.

Cobalamin biosynthesis, aerobic, uroporphyrinogen III => precorrin 2 => cobyrinate a,c-diamide (module M00925, partly present):
1) Uroporphyrinogen III <=> Precorrin 2. Reaction R03194 (cobA, NRO40_17115), as in step 6 of module M00846.
2) Precorrin 2 <=> Precorrin 3A. S-Adenosyl-L-methionine + Precorrin 2 <=> S-Adenosyl-L-homocysteine + Precorrin 3A + H+ (R03948, EC 2.1.1.130). Catalysed by precorrin-2 C20-methyltransferase / precorrin-3B C17-methyltransferase: NRO40_15545.
3) Precorrin 3A <=> Precorrin 3B. Precorrin 3A + Oxygen + NADH + H+ <=> Precorrin 3B + NAD+ + H2O (R05217, EC 1.14.13.83). Catalysed by precorrin-3B synthase: NRO40_15555.
4) Precorrin 3B <=> Precorrin 4. S-Adenosyl-L-methionine + Precorrin 3B <=> S-Adenosyl-L-homocysteine + Precorrin 4 (R05180, EC 2.1.1.131). Catalysed by precorrin-2 C20-methyltransferase / precorrin-3B C17-methyltransferase: NRO40_15545.
5) Precorrin 4 <=> Precorrin 5. S-Adenosyl-L-methionine + Precorrin 4 <=> S-Adenosyl-L-homocysteine + Precorrin 5 (R05181, EC 2.1.1.133). Catalysed by precorrin-4/cobalt-precorrin-4 C11-methyltransferase: cobM (NRO40_14330).
6) Precorrin 5 <=> Precorrin 6X. Reaction R05219. No gene is listed for this step.
7) Precorrin 6X <=> Precorrin 6Y. Precorrin 6Y + NADP+ <=> Precorrin 6X + NADPH + H+ (R05150, EC 1.3.1.54). Catalysed by precorrin-6A/cobalt-precorrin-6A reductase: NRO40_15540.
8) Precorrin 6Y <=> Precorrin 8X. 2 S-Adenosyl-L-methionine + Precorrin 6Y <=> 2 S-Adenosyl-L-homocysteine + Precorrin 8X + CO2 (R05149, EC 2.1.1.132). Catalysed by precorrin-6B C5,15-methyltransferase / cobalt-precorrin-6B C5,C15-methyltransferase: cbiE (NRO40_04595), NRO40_14335.
9) Precorrin 8X <=> Hydrogenobyrinate (R05177, EC 5.4.99.61). Catalysed by precorrin-8X/cobalt-precorrin-8 methylmutase: NRO40_15550.
10) Hydrogenobyrinate <=> Hydrogenobyrinate a,c diamide. Hydrogenobyrinate + 2 L-Glutamine + 2 ATP + 2 H2O <=> Hydrogenobyrinate a,c diamide + 2 Orthophosphate + 2 L-Glutamate + 2 ADP (R05224, EC 6.3.5.9). Catalysed by cobyrinic acid a,c-diamide synthase: NRO40_06045.
11) Hydrogenobyrinate a,c diamide <=> Cob(II)yrinate a,c diamide. Hydrogenobyrinate a,c diamide + Cobalt ion + ATP + H2O <=> Cob(II)yrinate a,c diamide + Orthophosphate + ADP + H+ (R05227, EC 6.6.1.2). Catalysed by cobaltochelatase CobN: cobN (NRO40_15560).

Heme biosynthesis, plants and bacteria, glutamate => heme (module M00121, partly present):
1) L-Glutamate <=> L-Glutamyl-tRNA(Glu). tRNA(Glu) + L-Glutamate + ATP <=> L-Glutamyl-tRNA(Glu) + Diphosphate + AMP (R05578, EC 6.1.1.17). Catalysed by glutamyl-tRNA synthetase: gltX (NRO40_21465).
2) L-Glutamyl-tRNA(Glu) <=> (S)-4-Amino-5-oxopentanoate. Reaction R04109 (NRO40_17105), as in step 1 of module M00926.
3) (S)-4-Amino-5-oxopentanoate <=> 5-Aminolevulinate. Reaction R02272 (hemL), as in step 2 of module M00926.
4) 5-Aminolevulinate <=> Porphobilinogen. Reaction R00036 (hemB), as in step 3 of module M00926.
5) Porphobilinogen <=> Hydroxymethylbilane. Reaction R00084 (hemC), as in step 4 of module M00926.
6) Hydroxymethylbilane <=> Uroporphyrinogen III. Reaction R03165 (NRO40_11045, NRO40_17115), as in step 5 of module M00926.
7) Uroporphyrinogen III <=> Coproporphyrinogen III. Reaction R03197 (hemE), as in step 6 of module M00926.
8) Coproporphyrinogen III <=> Protoporphyrinogen IX. Reaction R03220 or R06895. No gene is listed for this step.
9) Protoporphyrinogen IX <=> Protoporphyrin. Protoporphyrinogen IX + 3 Oxygen <=> Protoporphyrin + 3 Hydrogen peroxide (R03222, EC 1.3.3.4). Catalysed by protoporphyrinogen/coproporphyrinogen III oxidase: hemG.
10) Protoporphyrin <=> Heme. Protoporphyrin + Fe2+ <=> Heme + 2 H+ (R00310, EC 4.98.1.1). Catalysed by protoporphyrin/coproporphyrin ferrochelatase: NRO40_22675.

Lysine degradation, bacteria, L-lysine => glutarate => succinate/acetyl-CoA (module M00957, partly present):
1) L-Lysine <=> 5-Aminopentanamide. L-Lysine + Oxygen <=> 5-Aminopentanamide + CO2 + H2O (R00449, EC 1.13.12.2). Catalysed by lysine 2-monooxygenase: NRO40_04070.
2) 5-Aminopentanamide <=> 5-Aminopentanoate. 5-Aminopentanamide + H2O <=> 5-Aminopentanoate + Ammonia (R02273, EC 3.5.1.30). Catalysed by 5-aminopentanamidase: NRO40_04075.
3) 5-Aminopentanoate <=> 5-Oxopentanoate. 5-Aminopentanoate + 2-Oxoglutarate <=> 5-Oxopentanoate + L-Glutamate (R02274, EC 2.6.1.48). Catalysed by 4-aminobutyrate aminotransferase / (S)-3-amino-2-methylpropionate transaminase / 5-aminovalerate transaminase: gabT (NRO40_21955).
4) 5-Oxopentanoate <=> Glutarate. 5-Oxopentanoate + NAD+ + H2O <=> Glutarate + NADH + H+ (R02401, EC 1.2.1.20). Catalysed by succinate-semialdehyde dehydrogenase / glutarate-semialdehyde dehydrogenase: NRO40_01590, NRO40_18275.
5) Glutarate + 2-Oxoglutarate <=> (S)-2-Hydroxyglutarate + Succinate. Reaction R12216. No gene is listed for this step.
6) (S)-2-Hydroxyglutarate <=> 2-Oxoglutarate. (S)-2-Hydroxyglutarate + Quinone <=> 2-Oxoglutarate + Hydroquinone (R12217, EC 1.1.5.13). Catalysed by (S)-2-hydroxyglutarate dehydrogenase: lhgO (NRO40_14030).
7) From the product of step 4: Glutarate <=> Glutaryl-CoA. Reaction R13035. No gene is listed for this step.
8) Glutaryl-CoA <=> Crotonoyl-CoA. Glutaryl-CoA + Electron-transferring flavoprotein <=> Crotonoyl-CoA + Reduced electron-transferring flavoprotein + CO2 (R02488, EC 1.3.8.6). Catalysed by glutaryl-CoA dehydrogenase: NRO40_05505.
9) Crotonoyl-CoA <=> (S)-3-Hydroxybutanoyl-CoA. Reaction R03026 (NRO40_21060, NRO40_25250), as in step 26 of module M00087.
10) (S)-3-Hydroxybutanoyl-CoA <=> Acetoacetyl-CoA. Reaction R01975 (NRO40_25250), as in step 27 of module M00087.
11) Acetoacetyl-CoA <=> Acetyl-CoA. Reaction R00238 (NRO40_11795, NRO40_20800, NRO40_25245, NRO40_23525), as in step 28 of module M00087.

Riboflavin biosynthesis, plants and bacteria, GTP => riboflavin/FMN/FAD (module M00125, partly present):
1) GTP <=> 2,5-Diamino-6-(5-phospho-D-ribosylamino)pyrimidin-4(3H)-one. GTP + 4 H2O <=> Formate + 2,5-Diamino-6-(5-phospho-D-ribosylamino)pyrimidin-4(3H)-one + 2 Orthophosphate (R00425, EC 3.5.4.25). Catalysed by 3,4-dihydroxy 2-butanone 4-phosphate synthase / GTP cyclohydrolase II: NRO40_04015.
